One subsystem of H. lacustris strain haep (asaldivar93/haematococcus_lacustris), a genome-scale metabolic model of an organism or community that the file does not name: 7 reactions and 1 gene.

reaction | equation | compartment | EC | gene rule | PMID
(S)-3-Hydroxybutanoyl-CoA hydro-lyase | Crotonoyl-CoA + H2O <=> (S)-3-Hydroxybutanoyl-CoA | glyoxysome | 4.2.1.150, 4.2.1.17, 4.2.1.55 | KAL6763521.1 | -
(S)-Hydroxyhexanoyl-CoA hydro-lyase | H2O + trans-Hex-2-enoyl-CoA <=> (S)-3-Hydroxyhexanoyl-CoA | glyoxysome | 4.2.1.17, 4.2.1.74 | KAL6763521.1 | -
(S)-Hydroxyoctanoyl-CoA hydro-lyase | H2O + trans-Oct-2-enoyl-CoA <=> (S)-3-Hydroxyoctanoyl-CoA | glyoxysome | 4.2.1.17, 4.2.1.74 | KAL6763521.1 | -
(S)-Hydroxydecanoyl-CoA hydro-lyase | trans-Dec-2-enoyl-CoA + H2O <=> (S)-3-Hydroxydecanoyl-CoA | glyoxysome | 4.2.1.17, 4.2.1.74 | KAL6763521.1 | -
(S)-3-Hydroxydodecanoyl-CoA hydro-lyase | trans-Dodec-2-enoyl-CoA + H2O <=> (S)-3-Hydroxydodecanoyl-CoA | glyoxysome | 4.2.1.17, 4.2.1.74 | KAL6763521.1 | -
(S)-3-Hydroxytetradecanoyl-CoA hydro-lyase | H2O + trans-Tetradec-2-enoyl-CoA <=> (S)-3-Hydroxytetradecanoyl-CoA | glyoxysome | 4.2.1.17, 4.2.1.74 | KAL6763521.1 | -
(S)-3-Hydroxyhexadecanoyl-CoA hydro-lyase | H2O + trans-Hexadec-2-enoyl-CoA <=> (S)-3-Hydroxyhexadecanoyl-CoA | glyoxysome | 4.2.1.17, 4.2.1.74 | KAL6763521.1 | -

Subsystem: G_Fatty acid metabolism